lane122s000519_bin.2.s (franciscozorrilla/soil_auxo): Arginine and proline metabolism
Organism: an organism or community that the file does not name
26 reactions and 33 genes.
The model file names no subsystems; reactions are grouped by the subsystem or pathway that their identifiers have in BiGG, VMH, KEGG or MetaCyc, so a group may be only a fragment of its pathway.

- 4-Aminobutanal + H2O + NAD+ → 4-Aminobutanoate + 2 H+ + NADH in the cytosol. Aminobutyraldehyde dehydrogenase (EC 1.2.1.-, 1.2.1.19, 1.2.1.3), encoded by NODE_3_length_725751_cov_64_567532_746.
- 4-Aminobutanoate + 2-Oxoglutarate → L-Glutamate + Succinic semialdehyde in the cytosol. 4-aminobutyrate transaminase (EC 2.6.1.19), encoded by NODE_8_length_106862_cov_88_292288_37.
- Acetyl-CoA + L-Glutamate → N-Acetyl-L-glutamate + CoA + H+ in the cytosol. N-acetylglutamate synthase (EC 2.3.1.1), encoded by NODE_2_length_783444_cov_68_266427_588.
- N-Acetyl-L-glutamate + ATP → N-Acetyl-L-glutamyl 5-phosphate + ADP in the cytosol. Acetylglutamate kinase (EC 2.7.2.8), encoded by NODE_2_length_783444_cov_68_266427_587.
- N-Acetyl-L-glutamate 5-semialdehyde + NADP+ + Phosphate ⇌ N-Acetyl-L-glutamyl 5-phosphate + H+ + NADPH in the cytosol. N-acetyl-g-glutamyl-phosphate reductase (EC 1.2.1.38), encoded by NODE_2_length_783444_cov_68_266427_589.
- N2-Acetyl-L-ornithine + 2-Oxoglutarate ⇌ N-Acetyl-L-glutamate 5-semialdehyde + L-Glutamate in the cytosol. Acetylornithine transaminase (EC 2.6.1.11), encoded by NODE_2_length_783444_cov_68_266427_586.
- ATP + L-Glutamate → ADP + L-Glutamate 5-phosphate in the cytosol. Glutamate 5-kinase (EC 2.7.2.11), encoded by NODE_2_length_783444_cov_68_266427_429 or NODE_3_length_725751_cov_64_567532_781.
- L-Glutamate 5-phosphate + H+ + NADPH → L-Glutamate 5-semialdehyde + NADP+ + Phosphate in the cytosol. Glutamate-5-semialdehyde dehydrogenase (EC 1.2.1.41), encoded by NODE_2_length_783444_cov_68_266427_428 or NODE_3_length_725751_cov_64_567532_782.
- L-Glutamate 5-semialdehyde → 1-Pyrroline-5-carboxylate + H2O + H+ in the cytosol. L-glutamate 5-semialdehyde dehydratase (spontaneous), spontaneous (no gene).
- 1-Pyrroline-5-carboxylate + 2 H2O + NAD+ → L-Glutamate + H+ + NADH in the cytosol. 1-pyrroline-5-carboxylate dehydrogenase (EC 1.2.1.88, 1.5.1.12), encoded by NODE_5_length_205896_cov_86_053100_19.
- 1-Pyrroline-5-carboxylate + 2 H+ + NADPH → NADP+ + L-Proline in the cytosol. Pyrroline-5-carboxylate reductase (EC 1.5.1.2), encoded by NODE_2_length_783444_cov_68_266427_451 or NODE_3_length_725751_cov_64_567532_487 or NODE_3_length_725751_cov_64_567532_780.
- NAD+ + L-Proline → 1-Pyrroline-5-carboxylate + 2 H+ + NADH in the cytosol. Proline oxidase  L proline  NAD (EC 1.5.1.2, 1.5.99.8), encoded by NODE_5_length_205896_cov_86_053100_20.
- H2O + NAD+ + Succinic semialdehyde → 2 H+ + NADH + Succinate in the cytosol. Succinate-semialdehyde dehydrogenase (NAD) (EC 1.2.1.16, 1.2.1.24), encoded by NODE_3_length_725751_cov_64_567532_648.
- H2O + NADP+ + Succinic semialdehyde → 2 H+ + NADPH + Succinate in the cytosol. Succinate-semialdehyde dehydrogenase (NADP) (EC 1.2.1.16, 1.2.1.79), encoded by NODE_3_length_725751_cov_64_567532_648 or NODE_8_length_106862_cov_88_292288_39.
- S-Adenosyl-L-methionine + H+ → S-Adenosylmethioninamine + CO2 in the cytosol. Adenosylmethionine decarboxylase (EC 4.1.1.50), encoded by NODE_4_length_238119_cov_77_412310_70.
- S-Adenosylmethioninamine + Putrescine → 5-Methylthioadenosine + H+ + Spermidine in the cytosol. Spermidine synthase (EC 2.5.1.16), encoded by NODE_1_length_853921_cov_84_003566_614.
- 5-Methylthioadenosine + H2O → 5-Methylthio-D-ribose + Adenine in the cytosol. Methylthioadenosine nucleosidase (EC 3.2.2.16, 3.2.2.9), encoded by NODE_3_length_725751_cov_64_567532_166.
- 5-Methylthio-D-ribose + ATP → 5-Methylthio-5-deoxy-D-ribose 1-phosphate + ADP + H+ in the cytosol. 5-methylthioribose kinase (EC 2.7.1.100), encoded by NODE_2_length_783444_cov_68_266427_387.
- 5-Methylthio-5-deoxy-D-ribose 1-phosphate ⇌ 5-Methylthio-5-deoxy-D-ribulose 1-phosphate in the cytosol. 5-methylthioribose-1-phosphate isomerase (EC 5.3.1.23), encoded by NODE_2_length_783444_cov_68_266427_388.
- 5-Methylthio-5-deoxy-D-ribulose 1-phosphate → 2,3-diketo-5-methylthio-1-phosphopentane + H2O in the cytosol. 5-Methylthio-5-deoxy-D-ribulose 1-phosphate dehydratase (EC 4.2.1.109), encoded by NODE_2_length_783444_cov_68_266427_383.
- H2O + L-Prolinylglycine → Glycine + L-Proline in the cytosol. Aminopeptidase (pro-gly), encoded by NODE_1_length_853921_cov_84_003566_140 or NODE_3_length_725751_cov_64_567532_467.
- L-Aspartate + ATP + L-Citrulline → AMP + N(omega)-(L-Arginino)succinate + H+ + Diphosphate in the cytosol. Argininosuccinate synthase (EC 6.3.4.5), encoded by NODE_4_length_238119_cov_77_412310_100.
- N(omega)-(L-Arginino)succinate ⇌ L-Arginine + Fumarate in the cytosol. Argininosuccinate lyase (EC 4.3.2.1), encoded by NODE_4_length_238119_cov_77_412310_99.
- L-Arginine + H+ → Agmatine + CO2 in the cytosol. Arginine decarboxylase (EC 4.1.1.19), encoded by NODE_2_length_783444_cov_68_266427_279.
- Agmatine + H2O → Putrescine + Urea in the cytosol. Agmatinase (EC 3.5.3.11), encoded by NODE_1_length_853921_cov_84_003566_613.
- 2 ATP + L-Glutamine + H2O + Bicarbonate → 2 ADP + Carbamoyl phosphate + L-Glutamate + 2 H+ + Phosphate in the cytosol. Carbamoyl-phosphate synthase (glutamine-hydrolysing) (EC 6.3.5.5), encoded by (NODE_2_length_783444_cov_68_266427_190 and NODE_2_length_783444_cov_68_266427_191) or (NODE_2_length_783444_cov_68_266427_584 and NODE_2_length_783444_cov_68_266427_585).